formaldehyde assimilation II (assimilatory RuMP Cycle) in an organism or community that the file does not name
Subsystem of Rectum.out.p_ctg.gfa.seq.fa.len.circular.fa.179 (ParkinsonLab/ChickenGIT_modeling), a genome-scale metabolic model of an organism or community that the file does not name. It holds 20 reactions and 3 genes.

1. ATP:D-fructose-6-phosphate 1-phosphotransferase, EC 2.7.1.11
   ATP + D-fructose-6-phosphate -> H+ + ADP + D-fructose-1,6-bisphosphate  (cytosol)
   Genes: Rectum_out_p_ctg_gfa_seq_fa_len_circular_1627349_1626216

2. D-fructose-1,6-bisphosphate D-glyceraldehyde-3-phosphate-lyase (glycerone-phosphate-forming), EC 4.1.2.13, 4.1.2.7
   D-fructose-1,6-bisphosphate <-> Glycerone-phosphate + Glyceraldehyde3-phosphate  (cytosol)
   Genes: Rectum_out_p_ctg_gfa_seq_fa_len_circular_1373366_1374295

3. Sedoheptulose 1,7-bisphosphate D-glyceraldehyde-3-phosphate-lyase, EC 4.1.2.13, 4.1.2.7
   Sedoheptulose 1,7-bisphosphate <-> Glycerone-phosphate + D-Erythrose4-phosphate  (cytosol)
   Genes: Rectum_out_p_ctg_gfa_seq_fa_len_circular_1373366_1374295

4. D-Fructose 1-phosphate D-glyceraldehyde-3-phosphate-lyase, EC 4.1.2.13, 4.1.2.7
   D-fructose-1-phosphate <-> Glycerone-phosphate + D-Glyceraldehyde  (cytosol)
   Genes: Rectum_out_p_ctg_gfa_seq_fa_len_circular_1373366_1374295

5. beta-D-fructose-1,6-bisphosphate D-glyceraldehyde-3-phosphate-lyase (glycerone-phosphate-forming), EC 4.1.2.13, 4.1.2.7
   1,6-di-O-phosphonato-beta-D-fructofuranose <-> Glycerone-phosphate + Glyceraldehyde3-phosphate  (cytosol)
   Genes: Rectum_out_p_ctg_gfa_seq_fa_len_circular_1373366_1374295

6. CTP:D-fructose-6-phosphate 1-phosphotransferase, EC 2.7.1.11
   CTP + D-fructose-6-phosphate -> H+ + CDP + D-fructose-1,6-bisphosphate  (cytosol)
   Genes: Rectum_out_p_ctg_gfa_seq_fa_len_circular_1627349_1626216

7. UTP:D-fructose-6-phosphate 1-phosphotransferase, EC 2.7.1.11
   UTP + D-fructose-6-phosphate -> H+ + UDP + D-fructose-1,6-bisphosphate  (cytosol)
   Genes: Rectum_out_p_ctg_gfa_seq_fa_len_circular_1627349_1626216

8. ITP:D-fructose-6-phosphate 1-phosphotransferase, EC 2.7.1.11
   ITP + D-fructose-6-phosphate -> H+ + IDP + D-fructose-1,6-bisphosphate  (cytosol)
   Genes: Rectum_out_p_ctg_gfa_seq_fa_len_circular_1627349_1626216

9. ATP:Sedoheptulose 7-phosphate 1-phosphotransferase, EC 2.7.1.11
   ATP + Sedoheptulose7-phosphate -> H+ + ADP + Sedoheptulose 1,7-bisphosphate  (cytosol)
   Genes: Rectum_out_p_ctg_gfa_seq_fa_len_circular_1627349_1626216

10. CTP:Sedoheptulose 7-phosphate 1-phosphotransferase, EC 2.7.1.11
   CTP + Sedoheptulose7-phosphate -> H+ + CDP + Sedoheptulose 1,7-bisphosphate  (cytosol)
   Genes: Rectum_out_p_ctg_gfa_seq_fa_len_circular_1627349_1626216

11. UTP:Sedoheptulose 7-phosphate 1-phosphotransferase, EC 2.7.1.11
   UTP + Sedoheptulose7-phosphate -> H+ + UDP + Sedoheptulose 1,7-bisphosphate  (cytosol)
   Genes: Rectum_out_p_ctg_gfa_seq_fa_len_circular_1627349_1626216

12. ITP:Sedoheptulose 7-phosphate 1-phosphotransferase, EC 2.7.1.11
   ITP + Sedoheptulose7-phosphate -> H+ + IDP + Sedoheptulose 1,7-bisphosphate  (cytosol)
   Genes: Rectum_out_p_ctg_gfa_seq_fa_len_circular_1627349_1626216

13. ATP:D-tagatose-6-phosphate 1-phosphotransferase, EC 2.7.1.11
   ATP + D-Tagatose 6-phosphate -> H+ + ADP + D-Tagatose 1,6-biphosphate  (cytosol)
   Genes: Rectum_out_p_ctg_gfa_seq_fa_len_circular_1627349_1626216 or Rectum_out_p_ctg_gfa_seq_fa_len_circular_922970_923872

14. CTP:D-Tagatose 6-phosphate 1-phosphotransferase, EC 2.7.1.11
   CTP + D-Tagatose 6-phosphate -> H+ + CDP + D-Tagatose 1,6-biphosphate  (cytosol)
   Genes: Rectum_out_p_ctg_gfa_seq_fa_len_circular_1627349_1626216

15. UTP:D-Tagatose 6-phosphate 1-phosphotransferase, EC 2.7.1.11
   UTP + D-Tagatose 6-phosphate -> H+ + UDP + D-Tagatose 1,6-biphosphate  (cytosol)
   Genes: Rectum_out_p_ctg_gfa_seq_fa_len_circular_1627349_1626216

16. ITP:D-Tagatose 6-phosphate 1-phosphotransferase, EC 2.7.1.11
   ITP + D-Tagatose 6-phosphate -> H+ + IDP + D-Tagatose 1,6-biphosphate  (cytosol)
   Genes: Rectum_out_p_ctg_gfa_seq_fa_len_circular_1627349_1626216

17. CTP:D-fructose-6-phosphate 1-phosphotransferase, EC 2.7.1.11
   CTP + 6-O-phosphonato-beta-D-fructofuranose -> H+ + CDP + 1,6-di-O-phosphonato-beta-D-fructofuranose  (cytosol)
   Genes: Rectum_out_p_ctg_gfa_seq_fa_len_circular_1627349_1626216

18. UTP:D-fructose-6-phosphate 1-phosphotransferase, EC 2.7.1.11
   UTP + 6-O-phosphonato-beta-D-fructofuranose -> H+ + UDP + 1,6-di-O-phosphonato-beta-D-fructofuranose  (cytosol)
   Genes: Rectum_out_p_ctg_gfa_seq_fa_len_circular_1627349_1626216

19. ITP:D-fructose-6-phosphate 1-phosphotransferase, EC 2.7.1.11
   ITP + 6-O-phosphonato-beta-D-fructofuranose -> H+ + IDP + 1,6-di-O-phosphonato-beta-D-fructofuranose  (cytosol)
   Genes: Rectum_out_p_ctg_gfa_seq_fa_len_circular_1627349_1626216

20. ATP:D-fructose-6-phosphate 1-phosphotransferase, EC 2.7.1.11
   ATP + 6-O-phosphonato-beta-D-fructofuranose -> H+ + ADP + 1,6-di-O-phosphonato-beta-D-fructofuranose  (cytosol)
   Genes: Rectum_out_p_ctg_gfa_seq_fa_len_circular_1627349_1626216